Nitrogen cycle - Nocardia brasiliensis
KEGG pathway nbr01310
Organism: Nocardia brasiliensis (Prokaryotes > Bacteria > Actinomycetota > Nocardia)
Projected from a reference pathway through KEGG orthologs, so not all of it need apply to this organism.
Class: Pathway map

This map is essentially the same as map00910 Nitrogen metabolism, but an emphasis here is how chemical compounds are transformed as a biogeochemical cycle and how different microorganisms are involved in specific transformation processes represented by KEGG module M numbers. They include: nitrogen fixation of converting atmospheric nitrogen to ammonia by diazotrophs, such as Rhizobium and Klebsiella, nitrification or oxidation of ammonia to nitrite and nitrate by denitrifying bacteria, such as Nitrosospira, denitrification or reduction of nitrate ultimately to molecular nitrogen by denitrifying bacteria, such as Pseudomonas, dissimilatory nitrate reduction from nitrate to ammonia by many bacteria including Enterobacteria, and annamox or anaerobic ammonium oxidation for conversion of nitrite and ammonium ion directly to molecular nitrogen by certain Planctomycetota. In the nitrogen cycle, eukaryotes are involved only in the energy-consuming assimilatory nitrate reduction. More details of organism groups responsible for each transformation step can be viewed from Taxonomy mapping.

Dissimilatory nitrate reduction, nitrate => ammonia (module M00530, complete in this genome)
(1) Nitrate => Nitrite. Nitrite + Acceptor + H2O <=> Nitrate + Reduced acceptor (R00798, EC 1.7.99.-). Catalysed by nitrate reductase / nitrite oxidoreductase, alpha subunit: narZ (O3I_022185), narZ (O3I_022190); nitrate reductase / nitrite oxidoreductase, beta subunit: narY (O3I_022175), narY (O3I_034745); nitrate reductase gamma subunit: O3I_008240, O3I_022165, O3I_034755. Alternatively: Nitrate + Hydroquinone <=> Nitrite + Quinone + H2O (R09497, EC 1.7.5.1). Catalysed by nitrate reductase / nitrite oxidoreductase, alpha subunit: narZ; nitrate reductase / nitrite oxidoreductase, beta subunit: narY; nitrate reductase gamma subunit: O3I_008240, O3I_022165, O3I_034755.
(2) Nitrite => Ammonia. Ammonia + 3 NAD+ + 2 H2O <=> Nitrite + 3 NADH + 3 H+ (R00787, EC 1.7.1.15). Catalysed by nitrite reductase (NADH) large subunit: O3I_034830; nitrite reductase (NADH) small subunit: O3I_034825.

Modules complete in this genome
- Dissimilatory nitrate reduction, nitrate => ammonia (M00530)
